One subsystem of AGORA2 Streptococcus agalactiae CCUG 44140, a genome-scale metabolic model of Streptococcus agalactiae CCUG 44140, version 2.01: 3 reactions and 1 gene.

reaction | equation | compartment | EC | gene rule | PMID
3-Hydroxy-OPC4-CoA :NAD+ Oxidoreductase | 3-Hydroxy-OPC4-CoA + NAD+ ⇌ 3-Oxo-OPC4-CoA + H+ + NADH | cytosol | - | SAG0073_RS116490 | -
3-Hydroxy-OPC6-CoA:NAD+ Oxidoreductase | 3-Hydroxy-OPC6-CoA + NAD+ ⇌ 3-Oxo-OPC6-CoA + H+ + NADH | cytosol | - | SAG0073_RS116490 | -
3-Hydroxy-OPC8-CoA:NAD+ Oxidoreductase | 3-Hydroxy-OPC8-CoA + NAD+ ⇌ 3-Oxo-OPC8-CoA + H+ + NADH | cytosol | - | SAG0073_RS116490 | -

Subsystem: Fatty acid biosynthesis